Transport in an organism or community that the file does not name
Subsystem of iLF82_1304 (pascalaldo/bigg_models_data), a genome-scale metabolic model of an organism or community that the file does not name. It holds 27 reactions and 25 genes.
The model file names no subsystems; reactions are grouped by the subsystem or pathway that their identifiers have in BiGG, VMH, KEGG or MetaCyc, so a group may be only a fragment of its pathway.

1. adenosine transport in via proton symport, reversible (periplasm) (ADNt2rpp)
   Adenosine [periplasm] + H+ [periplasm] ⇌ Adenosine [cytosol] + H+ [cytosol]
   Genes: LF82_2441

2. D-lactate transport via diffusion (extracellular to periplasm) (D-LACtex)
   D-Lactate [extracellular space] ⇌ D-Lactate [periplasm]
   Genes: LF82_1658 or LF82_1561 or LF82_1563 or LF82_1560

3. D-lactate transport via proton symport (periplasm) (D-LACt2pp)
   H+ [periplasm] + D-Lactate [periplasm] ⇌ H+ [cytosol] + D-Lactate [cytosol]
   Genes: LF82_0828

4. DsbA protein reoxidation reaction (aerobic) (DSBAO1)
   periplasmic protein disulfide isomerase I (reduced) [periplasm] + Ubiquinone-8 [cytosol] → periplasmic protein disulfide isomerase I (oxidized) [periplasm] + Ubiquinol-8 [cytosol]
   Genes: LF82_0521 and LF82_0522

5. DsbA protein reoxidation reaction (anaerobic) (DSBAO2)
   periplasmic protein disulfide isomerase I (reduced) [periplasm] + Menaquinone 8 [cytosol] → periplasmic protein disulfide isomerase I (oxidized) [periplasm] + Menaquinol 8 [cytosol]
   Genes: LF82_0521 and LF82_0522

6. D-glucose transport via diffusion (extracellular to periplasm) irreversible (GLCtexi)
   D-Glucose [extracellular space] → D-Glucose [periplasm]
   Genes: LF82_1170

7. inosine transport in via proton symport, reversible (periplasm) (INSt2rpp)
   H+ [periplasm] + Inosine [periplasm] ⇌ H+ [cytosol] + Inosine [cytosol]
   Genes: LF82_2441

8. L-lactate transport via diffusion (extracellular to periplasm) (L-LACtex)
   L-Lactate [extracellular space] ⇌ L-Lactate [periplasm]
   Genes: LF82_1561 or LF82_1563 or LF82_1560 or LF82_1658

9. L-lactate reversible transport via proton symport (periplasm) (L-LACt2rpp)
   H+ [periplasm] + L-Lactate [periplasm] ⇌ H+ [cytosol] + L-Lactate [cytosol]
   Genes: LF82_0828

10. Enterobactin secretion (ENTERtex)
   Enterochelin [periplasm] + H+ [periplasm] → Enterochelin [extracellular space] + H+ [cytosol]
   Genes: LF82_2278

11. Octadecenoate transport via proton symport (OCDCEAt2pp)
   H+ [periplasm] + octadecenoate (n-C18:1) [periplasm] → H+ [cytosol] + octadecenoate (n-C18:1) [cytosol]
   Genes: LF82_2406

12. betaine (glycine betaine) transport in/out via proton symport (GLYBt6pp)
   Glycine betaine [periplasm] + H+ [periplasm] ⇌ Glycine betaine [cytosol] + H+ [cytosol]
   Genes: LF82_1732

13. Hexadecanoate transport via proton symport (HDCAt2pp)
   H+ [periplasm] + Hexadecanoate (n-C16:0) [periplasm] → H+ [cytosol] + Hexadecanoate (n-C16:0) [cytosol]
   Genes: LF82_0621

14. 1-deoxy-d-xyluose transport (DXYLUDtex)
   1-deoxy-D-xylulose [extracellular space] ⇌ 1-deoxy-D-xylulose [periplasm]
   Genes: LF82_1658 or LF82_1563 or LF82_1560

15. Chitobiose transport via PTS (CHITOBpts)
   Chitobiose [periplasm] + Phosphoenolpyruvate [cytosol] → chitobiose-6-phosphate [cytosol] + Pyruvate [cytosol]
   Genes: LF82_0290 and LF82_0291 and LF82_0292 and LF82_1769 and LF82_1770 Closed in the default model.

16. Nicotinamide riboside transport (RNAMtpp)
   N-Ribosylnicotinamide [periplasm] → N-Ribosylnicotinamide [cytosol]
   Genes: LF82_1681

17. Octadecanoate transport via proton symport (OCDCAt2pp)
   H+ [periplasm] + octadecanoate (n-C18:0) [periplasm] → H+ [cytosol] + octadecanoate (n-C18:0) [cytosol]
   Genes: LF82_2406

18. L-gulonate transport (GULNLtex)
   L-gulonate [extracellular space] ⇌ L-gulonate [periplasm]
   Genes: LF82_1658 or LF82_1563 or LF82_1560

19. S Propane 1 2 diol facilitated transport 2 periplasm (12PPDS2tpp)
   (S)-Propane-1,2-diol [periplasm] ⇌ (S)-Propane-1,2-diol [cytosol]
   Genes: LF82_330

20. Tetradecanoate transport via proton symport (TTDCAt2pp)
   H+ [periplasm] + tetradecanoate (n-C14:0) [periplasm] → H+ [cytosol] + tetradecanoate (n-C14:0) [cytosol]
   Genes: LF82_3072

21. Dodecanoate transport via proton symport (DDCAt2pp)
   Dodecanoate (n-C12:0) [periplasm] + H+ [periplasm] → Dodecanoate (n-C12:0) [cytosol] + H+ [cytosol]
   Genes: LF82_3072

22. myo-inositol transport (INOSTtpp)
   H+ [periplasm] + myo-Inositol [periplasm] → H+ [cytosol] + myo-Inositol [cytosol]

23. tricarballylate transport into periplasm (TCBt2ex)
   tricarballylate [extracellular space] → tricarballylate [periplasm]

24. L-leucine transport in via sodium symport (LEUt4rpp)
   L-Leucine [periplasm] + Sodium [periplasm] ⇌ L-Leucine [cytosol] + Sodium [cytosol]
   Genes: LF82_0245

25. 4-hydroxy-L-threonine transport (4HTHRtex)
   4-Hydroxy-L-threonine [extracellular space] ⇌ 4-Hydroxy-L-threonine [periplasm]
   Genes: LF82_1658 or LF82_1563 or LF82_1560

26. agmatine/putrescine antiporter (periplasm) (AGMPTRCtpp)
   Agmatine [periplasm] + Putrescine [cytosol] ⇌ Agmatine [cytosol] + Putrescine [periplasm]
   Genes: LF82_1637

27. cellobiose transport via PEP:Pyr PTS (CELLBpts)
   cellobiose [extracellular space] + Phosphoenolpyruvate [cytosol] → 6-Phospho-beta-D-glucosyl-(1,4)-D-glucose [cytosol] + Pyruvate [periplasm]
   Genes: LF82_257 or (LF82_0290 and LF82_256)

Genes: LF82_2441, LF82_0828, LF82_1658, LF82_1561, LF82_1563, LF82_1560, LF82_0521, LF82_0522, LF82_1170, LF82_2278, LF82_2406, LF82_1732, LF82_0621, LF82_0290, LF82_0291, LF82_0292, LF82_1769, LF82_1770, LF82_1681, LF82_330, LF82_3072, LF82_0245, LF82_1637, LF82_257, LF82_256